Anthocyanin biosynthesis in Lactiplantibacillus plantarum subsp. plantarum
Subsystem of Lactobacillus plantarum subsp. plantarum P-8 (Tjmoutinho/Lactobacillus), a genome-scale metabolic model of Lactiplantibacillus plantarum subsp. plantarum. It holds 6 reactions and 1 gene.
The model file names no subsystems; reactions are grouped by the subsystem or pathway that their identifiers have in BiGG, VMH, KEGG or MetaCyc, so a group may be only a fragment of its pathway.

- 4-Coumaroyl-CoA + Pelargonin <-> CoA + Pelargonidin 3-O-beta-D-glucoside 5-O-(6-coumaroyl-beta-D-glucoside) in the cytosol. hydroxycinnamoyl-CoA:anthocyanidin 3,5-diglucoside 5-O-glucoside-6'''-O-hydroxycinnamoyltransferase (EC 2.3.1.153), encoded by 767468__SBML_DOT0SBML_DOT__peg_._379.
- Caffeoyl-CoA + Cyanin <-> CoA + Cyanidin 3-glucoside 5-caffeoylglucoside in the cytosol. hydroxycinnamoyl-CoA:anthocyanidin 3,5-diglucoside 5-O-glucoside-6'''-O-hydroxycinnamoyltransferase (EC 2.3.1.153), encoded by 767468__SBML_DOT0SBML_DOT__peg_._379.
- Caffeoyl-CoA + Delphin <-> CoA + Delphinidin 3-glucoside 5-caffoyl-glucoside in the cytosol. hydroxycinnamoyl-CoA:anthocyanidin 3,5-diglucoside 5-O-glucoside-6'''-O-hydroxycinnamoyltransferase (EC 2.3.1.153), encoded by 767468__SBML_DOT0SBML_DOT__peg_._379.
- 4-Coumaroyl-CoA + Delphin <-> CoA + Delphinidin 3-O-beta-D-glucoside 5-O-(6-coumaroyl-beta-D-glucoside) in the cytosol. hydroxycinnamoyl-CoA:anthocyanidin 3,5-diglucoside 5-O-glucoside-6'''-O-hydroxycinnamoyltransferase (EC 2.3.1.153), encoded by 767468__SBML_DOT0SBML_DOT__peg_._379.
- Caffeoyl-CoA + Pelargonin <-> CoA + Pelargonidin 3-glucoside 5-caffeoylglucoside in the cytosol. hydroxycinnamoyl-CoA:anthocyanidin 3,5-diglucoside 5-O-glucoside-6'''-O-hydroxycinnamoyltransferase (EC 2.3.1.153), encoded by 767468__SBML_DOT0SBML_DOT__peg_._379.
- 4-Coumaroyl-CoA + Cyanin <-> CoA + Cyanidin 3-O-beta-D-glucoside 5-O-(6-coumaroyl-beta-D-glucoside) in the cytosol. hydroxycinnamoyl-CoA:anthocyanidin 3,5-diglucoside 5-O-glucoside-6'''-O-hydroxycinnamoyltransferase (EC 2.3.1.153), encoded by 767468__SBML_DOT0SBML_DOT__peg_._379.